NAD metabolism in Escherichia coli B354
Subsystem of AGORA2 Escherichia coli B354, a genome-scale metabolic model of Escherichia coli B354, version 2.01. It holds 22 reactions and 29 genes.

1. L-aspartate oxidase, EC 1.4.3.16
   L-aspartate + H2O + O2 => Hydrogen peroxide + Ammonium + Oxaloacetate  (cytosol)
   Genes: ECEG_RS07515 or WP_001094469.1
   MetaNetX MNXR81763

2. L-aspartate oxidase, EC 1.4.3.16
   L-aspartate + Fumarate => H+ + Iminoaspartate + Succinate  (cytosol)

3. quinolinate synthase, EC 4.1.99.-
   Dihydroxyacetone phosphate + Iminoaspartate => 2 H2O + phosphate + quinolinate(2-)  (cytosol)
   Genes: 550677.3.2017.peg
   MetaNetX MNXR84092

4. Nicotinate-Nucleotide Diphosphorylase (Carboxylating), EC 2.4.2.19
   2 H+ + 5-Phospho-alpha-D-ribose 1-diphosphate + quinolinate(2-) => CO2 + Nicotinate D-ribonucleotide + Diphosphate  (cytosol)
   Genes: 550677.3.497.peg
   Rhea 12736; KEGG R03348; MetaNetX MNXR101980

5. Nicotinate-Nucleotide Adenylyltransferase, EC 2.7.7.1, 2.7.7.18
   ATP + H+ + Nicotinate D-ribonucleotide => Deamino-NAD+ + Diphosphate  (cytosol)
   Genes: 550677.3.1059.peg
   Rhea 22863; KEGG R03005; MetaNetX MNXR101978

6. NAD synthase (nh3), EC 6.3.1.5, 6.3.5.1
   ATP + Deamino-NAD+ + Ammonium => AMP + H+ + NAD+ + Diphosphate  (cytosol)
   Genes: 550677.3.1231.peg
   Rhea 21191; KEGG R00189; MetaNetX MNXR101897

7. NAD Synthase (Glutamine-Hydrolysing), EC 6.3.5.1
   ATP + Deamino-NAD+ + L-glutamine + H2O => AMP + L-glutamate + H+ + NAD+ + Diphosphate  (cytosol)
   Genes: WP_001308856.1
   Rhea 24387; KEGG R00257; MetaNetX MNXR97678

8. Deamino-NAD+ Nucleotidohydrolase, EC 3.6.1.9
   Deamino-NAD+ + H2O <=> AMP + 2 H+ + Nicotinate D-ribonucleotide  (cytosol)
   Genes: WP_001306643.1

9. Nicotinate-nucleotide dimethylbenzimidazole phosphoribosyltransferase, EC 2.4.2.21
   5,6-Dimethylbenzimidazole + Nicotinate D-ribonucleotide => N1-(5-Phospho-alpha-D-ribosyl)-5,6-dimethylbenzimidazole + H+ + Nicotinate  (cytosol)
   Genes: WP_001193828.1 or ECEG_RS10640
   MetaNetX MNXR3837

10. NAPRTase, EC 2.4.2.11
   H+ + Nicotinate + 5-Phospho-alpha-D-ribose 1-diphosphate => Nicotinate D-ribonucleotide + Diphosphate  (cytosol)
   Genes: WP_001305916.1 or ECEG_RS15535
   MetaNetX MNXR101910

11. Nicotinate D-Ribonucleotide Phosphohydrolase, EC 3.1.3.-, 3.1.3.5
   H2O + Nicotinate D-ribonucleotide => Nicotinate D-ribonucleoside + phosphate  (cytosol)
   Genes: ECEG_RS17575 or ECEG_RS00325
   Rhea 30938; KEGG R03346; MetaNetX MNXR102027

12. nucleotide phosphatase, EC 2.4.2.1
   H+ + Nicotinate + alpha-D-Ribose 1-phosphate <=> Nicotinate D-ribonucleoside + phosphate  (cytosol)
   Genes: ECEG_RS20250 or (WP_000224879.1 or WP_000283882.1)
   MetaNetX MNXR3856

13. L-aspartate oxidase, EC 1.4.3.16
   L-aspartate + O2 => Hydrogen peroxide + H+ + Iminoaspartate  (cytosol)
   Genes: 550677.3.2458.peg
   MetaNetX MNXR81767

14. NAD diphosphatase, EC 3.6.1.22, 3.6.1.9
   H2O + NAD+ => AMP + 2 H+ + NMN  (cytosol)
   Genes: WP_001306643.1

15. nicotinamide-nucleotide adenylyltransferase, EC 2.7.7.1, 2.7.7.18
   ATP + H+ + NMN => NAD+ + Diphosphate  (cytosol)
   Genes: ECEG_RS20220 or ECEG_RS16930
   Rhea 21363; KEGG R00137; MetaNetX MNXR95841

16. NMN phosphatase, EC 3.1.3.2
   ADP + H+ + NMN => ATP + N-Ribosylnicotinamide  (cytosol)
   Genes: ECEG_RS20220 or ECEG_RS20025
   MetaNetX MNXR4644

17. Purine-Nucleoside Phosphorylase, EC 2.4.2.-, 2.4.2.1
   phosphate + N-Ribosylnicotinamide <=> H+ + Nicotinamide + alpha-D-Ribose 1-phosphate  (cytosol)
   Genes: ECEG_RS20250 or (WP_000283882.1 or WP_000224879.1)
   KEGG R02294; MetaNetX MNXR103048

18. nicotinamidase, EC 3.5.1.19
   H2O + Nicotinamide => Nicotinate + Ammonium  (cytosol)
   Genes: ECEG_RS11900
   MetaNetX MNXR83458

19. NAD Kinase, EC 2.7.1.23
   ATP + NAD+ => ADP + H+ + NADP+  (cytosol)
   Genes: ECEG_RS06780
   Rhea 18632; KEGG R00104; MetaNetX MNXR101882

20. NAD kinase (dTTP), EC 2.7.1.23
   dTTP + NAD+ => dTDP + H+ + NADP+  (cytosol)
   Genes: ECEG_RS06780
   MetaNetX MNXR94325

21. NADP phosphatase, EC 3.1.3.-, 3.1.3.1, 3.1.3.2
   H2O + NADP+ => NAD+ + phosphate  (cytosol)
   Genes: WP_001308716.1

22. NAD(P) transhydrogenase (B-specific), EC 1.6.1.1
   NAD+ + NADPH <=> NADH + NADP+  (cytosol)
   Genes: (ECEG_RS00220 or WP_001120810.1) or ECEG_RS0122715 or (WP_000014036.1 or ECEG_RS0122710)
   MetaNetX MNXR3771